Metabolic pathways - Mycobacterium shinjukuense (part 4 of 8)
KEGG pathway mshj01100
Organism: Mycobacterium shinjukuense (Prokaryotes > Bacteria > Actinomycetota > Mycobacterium)
The steps and any description are KEGG's general ones. This genome's genes are matched to them by orthology.

Reductive citrate cycle (Arnon-Buchanan cycle) (module M00173, partly present):
Alternative to steps 2-3: Pyruvate <=> Oxaloacetate. ATP + Pyruvate + HCO3- <=> ADP + Orthophosphate + Oxaloacetate (R00344, EC 6.4.1.1). Catalysed by pyruvate carboxylase: pca (MSHI_07090).
4. Oxaloacetate <=> (S)-Malate. Reaction R00342 (mdh), as in step 10 of module M00009.
5. (S)-Malate <=> Fumarate. Reaction R01082 (fumC), as in step 9 of module M00009.
6. Fumarate <=> Succinate. Reaction R02164 (sdhA, MSHI_32300, sdhB, MSHI_32310, sdhC, sdhD, frdA, MSHI_16370, MSHI_16360, frdD), as in step 8 of module M00009.
7. Succinate <=> Succinyl-CoA. Reaction R00405 (sucD, sucC), as in step 7 of module M00009.
8. Succinyl-CoA <=> 2-Oxoglutarate. Reaction R01197 (korA, korB), as in the alternative to steps 4-5 of module M00009.
9. 2-Oxoglutarate <=> Isocitrate. Reaction R00267 (icd2), as in step 3 of module M00009.
10. Isocitrate <=> cis-Aconitate. Reaction R01900 (acn), as in step 2 of module M00009.
11. cis-Aconitate <=> Citrate. Reaction R01325 (acn), as in step 2 of module M00009.
12. Citrate <=> (3S)-Citryl-CoA. Reaction R01322. No gene is listed for this step.
13. (3S)-Citryl-CoA <=> Oxaloacetate + Acetyl-CoA. Reaction R00354. No gene is listed for this step.

Tetrahydrofolate biosynthesis, GTP => THF (module M00126, partly present):
1. GTP <=> Formamidopyrimidine nucleoside triphosphate. GTP + H2O <=> Formamidopyrimidine nucleoside triphosphate (R00428, EC 3.5.4.16). Catalysed by GTP cyclohydrolase IA: folE (MSHI_38100).
2. Formamidopyrimidine nucleoside triphosphate <=> 2,5-Diaminopyrimidine nucleoside triphosphate. Formamidopyrimidine nucleoside triphosphate + H2O <=> 2,5-Diaminopyrimidine nucleoside triphosphate + Formate (R05046, EC 3.5.4.16). Catalysed by GTP cyclohydrolase IA: folE.
3. 2,5-Diaminopyrimidine nucleoside triphosphate <=> 2,5-Diamino-6-(5'-triphosphoryl-3',4'-trihydroxy-2'-oxopentyl)-amino-4-oxopyrimidine (R05048, EC 3.5.4.16). Catalysed by GTP cyclohydrolase IA: folE.
4. 2,5-Diamino-6-(5'-triphosphoryl-3',4'-trihydroxy-2'-oxopentyl)-amino-4-oxopyrimidine <=> 7,8-Dihydroneopterin 3'-triphosphate. 7,8-Dihydroneopterin 3'-triphosphate + H2O <=> 2,5-Diamino-6-(5'-triphosphoryl-3',4'-trihydroxy-2'-oxopentyl)-amino-4-oxopyrimidine (R04639, EC 3.5.4.16). Catalysed by GTP cyclohydrolase IA: folE.
5. 7,8-Dihydroneopterin 3'-triphosphate <=> Dihydroneopterin phosphate. Reaction R04638. No gene is listed for this step.
6. Dihydroneopterin phosphate <=> 7,8-Dihydroneopterin. Reaction R04621. No gene is listed for this step.
7. 7,8-Dihydroneopterin <=> 6-(Hydroxymethyl)-7,8-dihydropterin. 7,8-Dihydroneopterin <=> Glycolaldehyde + 6-(Hydroxymethyl)-7,8-dihydropterin (R03504, EC 4.1.2.25). Catalysed by 7,8-dihydroneopterin aldolase/epimerase/oxygenase: folB (MSHI_38120).
8. 6-(Hydroxymethyl)-7,8-dihydropterin <=> 6-Hydroxymethyl-7,8-dihydropterin diphosphate. ATP + 6-(Hydroxymethyl)-7,8-dihydropterin <=> AMP + 6-Hydroxymethyl-7,8-dihydropterin diphosphate (R03503, EC 2.7.6.3). Catalysed by 2-amino-4-hydroxy-6-hydroxymethyldihydropteridine diphosphokinase: folK (MSHI_38130).
9. From the product of step 7: 6-(Hydroxymethyl)-7,8-dihydropterin <=> Dihydropteroate. 6-(Hydroxymethyl)-7,8-dihydropterin + 4-Aminobenzoate <=> Dihydropteroate + H2O (R03066, EC 2.5.1.15). Catalysed by dihydropteroate synthase: folP1 (MSHI_38110).
10. From the product of step 8: 6-Hydroxymethyl-7,8-dihydropterin diphosphate <=> Dihydropteroate. 6-Hydroxymethyl-7,8-dihydropterin diphosphate + 4-Aminobenzoate <=> Diphosphate + Dihydropteroate (R03067, EC 2.5.1.15). Catalysed by dihydropteroate synthase: folP1.
11. Dihydropteroate <=> Dihydrofolate. ATP + Dihydropteroate + L-Glutamate <=> ADP + Orthophosphate + Dihydrofolate (R02237, EC 6.3.2.12, 6.3.2.17). Catalysed by dihydrofolate synthase / folylpolyglutamate synthase: folC (MSHI_07670).
12. Dihydrofolate <=> Tetrahydrofolate. Tetrahydrofolate + NAD+ <=> Dihydrofolate + NADH + H+ (R00936, EC 1.5.1.3). Catalysed by dihydrofolate reductase: folA (MSHI_21170). Alternatively: Tetrahydrofolate + NADP+ <=> Dihydrofolate + NADPH + H+ (R00939, EC 1.5.1.3). Catalysed by dihydrofolate reductase: folA.

Lysine biosynthesis, succinyl-DAP pathway, aspartate => lysine (module M00016, partly present):
1. L-Aspartate <=> 4-Phospho-L-aspartate. Reaction R00480 (ask), as in step 1 of module M00017.
2. 4-Phospho-L-aspartate <=> L-Aspartate 4-semialdehyde. Reaction R02291 (asd), as in step 2 of module M00017.
3. L-Aspartate 4-semialdehyde <=> (2S,4S)-4-Hydroxy-2,3,4,5-tetrahydrodipicolinate. L-Aspartate 4-semialdehyde + Pyruvate <=> (2S,4S)-4-Hydroxy-2,3,4,5-tetrahydrodipicolinate + H2O (R10147, EC 4.3.3.7). Catalysed by 4-hydroxy-tetrahydrodipicolinate synthase: dapA (MSHI_21050).
4. (2S,4S)-4-Hydroxy-2,3,4,5-tetrahydrodipicolinate <=> 2,3,4,5-Tetrahydrodipicolinate. 2,3,4,5-Tetrahydrodipicolinate + NAD+ + H2O <=> (2S,4S)-4-Hydroxy-2,3,4,5-tetrahydrodipicolinate + NADH + H+ (R04198, EC 1.17.1.8). Catalysed by 4-hydroxy-tetrahydrodipicolinate reductase: dapB_2 (MSHI_21300). Alternatively: 2,3,4,5-Tetrahydrodipicolinate + NADP+ + H2O <=> (2S,4S)-4-Hydroxy-2,3,4,5-tetrahydrodipicolinate + NADPH + H+ (R04199, EC 1.17.1.8). Catalysed by 4-hydroxy-tetrahydrodipicolinate reductase: dapB_2.
5. 2,3,4,5-Tetrahydrodipicolinate <=> N-Succinyl-2-L-amino-6-oxoheptanedioate. Succinyl-CoA + 2,3,4,5-Tetrahydrodipicolinate + H2O <=> CoA + N-Succinyl-2-L-amino-6-oxoheptanedioate (R04365, EC 2.3.1.117). Catalysed by 2,3,4,5-tetrahydropyridine-2,6-dicarboxylate N-succinyltransferase: dapD (MSHI_04090).
6. N-Succinyl-2-L-amino-6-oxoheptanedioate <=> N-Succinyl-LL-2,6-diaminoheptanedioate. N-Succinyl-LL-2,6-diaminoheptanedioate + 2-Oxoglutarate <=> N-Succinyl-2-L-amino-6-oxoheptanedioate + L-Glutamate (R04475, EC 2.6.1.17). Catalysed by acetylornithine/N-succinyldiaminopimelate aminotransferase: argD; N-succinyldiaminopimelate aminotransferase: MSHI_40960.
7. N-Succinyl-LL-2,6-diaminoheptanedioate <=> LL-2,6-Diaminoheptanedioate. N-Succinyl-LL-2,6-diaminoheptanedioate + H2O <=> Succinate + LL-2,6-Diaminoheptanedioate (R02734, EC 3.5.1.18). Catalysed by succinyl-diaminopimelate desuccinylase: dapE (MSHI_04100).
8. LL-2,6-Diaminoheptanedioate <=> meso-2,6-Diaminoheptanedioate. Reaction R02735. No gene is listed for this step.
9. meso-2,6-Diaminoheptanedioate <=> L-Lysine. meso-2,6-Diaminoheptanedioate <=> L-Lysine + CO2 (R00451, EC 4.1.1.20). Catalysed by diaminopimelate decarboxylase: lysA (MSHI_05180).

Heme biosynthesis, plants and bacteria, glutamate => heme (module M00121, partly present):
1. L-Glutamate <=> L-Glutamyl-tRNA(Glu). tRNA(Glu) + L-Glutamate + ATP <=> L-Glutamyl-tRNA(Glu) + Diphosphate + AMP (R05578, EC 6.1.1.17). Catalysed by glutamyl-tRNA synthetase: gltX (MSHI_06870).
2. L-Glutamyl-tRNA(Glu) <=> (S)-4-Amino-5-oxopentanoate. Reaction R04109 (hemA), as in step 1 of module M00926.
3. (S)-4-Amino-5-oxopentanoate <=> 5-Aminolevulinate. Reaction R02272 (hemL), as in step 2 of module M00926.
4. 5-Aminolevulinate <=> Porphobilinogen. Reaction R00036 (hemB), as in step 3 of module M00926.
5. Porphobilinogen <=> Hydroxymethylbilane. Reaction R00084 (hemC), as in step 4 of module M00926.
6. Hydroxymethylbilane <=> Uroporphyrinogen III. Reaction R03165 (MSHI_32220, hemD), as in step 5 of module M00926.
7. Uroporphyrinogen III <=> Coproporphyrinogen III. Reaction R03197 (hemE), as in step 6 of module M00926.
8. Coproporphyrinogen III <=> Protoporphyrinogen IX. Reaction R03220 or R06895. No gene is listed for this step.
9. Protoporphyrinogen IX <=> Protoporphyrin. Protoporphyrinogen IX + 3 Oxygen <=> Protoporphyrin + 3 Hydrogen peroxide (R03222, EC 1.3.3.4). Catalysed by protoporphyrinogen/coproporphyrinogen III oxidase: hemY.
10. Protoporphyrin <=> Heme. Protoporphyrin + Fe2+ <=> Heme + 2 H+ (R00310, EC 4.98.1.1). Catalysed by protoporphyrin/coproporphyrin ferrochelatase: hemH.

Riboflavin biosynthesis, plants and bacteria, GTP => riboflavin/FMN/FAD (module M00125, partly present):
1. GTP <=> 2,5-Diamino-6-(5-phospho-D-ribosylamino)pyrimidin-4(3H)-one. GTP + 4 H2O <=> Formate + 2,5-Diamino-6-(5-phospho-D-ribosylamino)pyrimidin-4(3H)-one + 2 Orthophosphate (R00425, EC 3.5.4.25). Catalysed by 3,4-dihydroxy 2-butanone 4-phosphate synthase / GTP cyclohydrolase II: ribA1 (MSHI_09160), ribBA (MSHI_17980).
2. 2,5-Diamino-6-(5-phospho-D-ribosylamino)pyrimidin-4(3H)-one <=> 5-Amino-6-(5'-phosphoribosylamino)uracil. 2,5-Diamino-6-(5-phospho-D-ribosylamino)pyrimidin-4(3H)-one + H2O <=> 5-Amino-6-(5'-phosphoribosylamino)uracil + Ammonia (R03459, EC 3.5.4.26). Catalysed by diaminohydroxyphosphoribosylaminopyrimidine deaminase / 5-amino-6-(5-phosphoribosylamino)uracil reductase: ribG (MSHI_18020).
3. 5-Amino-6-(5'-phosphoribosylamino)uracil <=> 5-Amino-6-(5'-phospho-D-ribitylamino)uracil. 5-Amino-6-(5'-phospho-D-ribitylamino)uracil + NADP+ <=> 5-Amino-6-(5'-phosphoribosylamino)uracil + NADPH + H+ (R03458, EC 1.1.1.193). Catalysed by diaminohydroxyphosphoribosylaminopyrimidine deaminase / 5-amino-6-(5-phosphoribosylamino)uracil reductase: ribG.
4. 5-Amino-6-(5'-phospho-D-ribitylamino)uracil <=> 5-Amino-6-(1-D-ribitylamino)uracil. Reaction R07280. No gene is listed for this step.
5. New starting compound: D-Ribulose 5-phosphate <=> L-3,4-Dihydroxybutan-2-one 4-phosphate. D-Ribulose 5-phosphate <=> L-3,4-Dihydroxybutan-2-one 4-phosphate + Formate (R07281, EC 4.1.99.12). Catalysed by 3,4-dihydroxy 2-butanone 4-phosphate synthase / GTP cyclohydrolase II: ribA1, ribBA.
6. 5-Amino-6-(1-D-ribitylamino)uracil + L-3,4-Dihydroxybutan-2-one 4-phosphate <=> 6,7-Dimethyl-8-(D-ribityl)lumazine. 5-Amino-6-(1-D-ribitylamino)uracil + L-3,4-Dihydroxybutan-2-one 4-phosphate <=> 6,7-Dimethyl-8-(D-ribityl)lumazine + 2 H2O + Orthophosphate (R04457, EC 2.5.1.78). Catalysed by 6,7-dimethyl-8-ribityllumazine synthase: ribH (MSHI_17970).
7. 6,7-Dimethyl-8-(D-ribityl)lumazine <=> Riboflavin. 2 6,7-Dimethyl-8-(D-ribityl)lumazine <=> Riboflavin + 5-Amino-6-(1-D-ribitylamino)uracil (R00066, EC 2.5.1.9). Catalysed by riboflavin synthase: ribE (MSHI_17990).
8. Riboflavin <=> FMN. ATP + Riboflavin <=> ADP + FMN (R00549, EC 2.7.1.26). Catalysed by riboflavin kinase / FMN adenylyltransferase: ribF (MSHI_21420).
9. FMN <=> FAD. ATP + FMN <=> Diphosphate + FAD (R00161, EC 2.7.7.2). Catalysed by riboflavin kinase / FMN adenylyltransferase: ribF.

Leucine degradation, leucine => acetoacetate + acetyl-CoA (module M00036, partly present):
1. L-Leucine <=> 4-Methyl-2-oxopentanoate. L-Leucine + 2-Oxoglutarate <=> 4-Methyl-2-oxopentanoate + L-Glutamate (R01090, EC 2.6.1.42). Catalysed by branched-chain amino acid aminotransferase: ilvE.
2. 4-Methyl-2-oxopentanoate + Enzyme N6-(lipoyl)lysine => [Dihydrolipoyllysine-residue (2-methylpropanoyl)transferase] S-(3-methylbutanoyl)dihydrolipoyllysine. 4-Methyl-2-oxopentanoate + Thiamin diphosphate <=> 3-Methyl-1-hydroxybutyl-ThPP + CO2 (R07601, EC 1.2.4.4). Catalysed by 2-oxoisovalerate dehydrogenase E1 component subunit alpha: pdhA_2 (MSHI_22920); 2-oxoisovalerate dehydrogenase E1 component subunit beta: bkdB (MSHI_22910). Then: 3-Methyl-1-hydroxybutyl-ThPP + Enzyme N6-(lipoyl)lysine <=> [Dihydrolipoyllysine-residue (2-methylpropanoyl)transferase] S-(3-methylbutanoyl)dihydrolipoyllysine + Thiamin diphosphate (R07602, EC 1.2.4.4). Catalysed by 2-oxoisovalerate dehydrogenase E1 component subunit alpha: pdhA_2; 2-oxoisovalerate dehydrogenase E1 component subunit beta: bkdB.
3. [Dihydrolipoyllysine-residue (2-methylpropanoyl)transferase] S-(3-methylbutanoyl)dihydrolipoyllysine <=> 3-Methylbutanoyl-CoA + Enzyme N6-(dihydrolipoyl)lysine. 3-Methylbutanoyl-CoA + Enzyme N6-(dihydrolipoyl)lysine <=> CoA + [Dihydrolipoyllysine-residue (2-methylpropanoyl)transferase] S-(3-methylbutanoyl)dihydrolipoyllysine (R04097, EC 2.3.1.168). Catalysed by 2-oxoisovalerate dehydrogenase E2 component (dihydrolipoyl transacylase): bkdC (MSHI_22900).
4. Enzyme N6-(dihydrolipoyl)lysine <=> Enzyme N6-(lipoyl)lysine. Reaction R07618 (lpdC), as in step 6 of module M00009.
5. From the product of step 3: 3-Methylbutanoyl-CoA <=> 3-Methylcrotonyl-CoA. 3-Methylbutanoyl-CoA + FAD <=> 3-Methylcrotonyl-CoA + FADH2 (R04095, EC 1.3.8.7). Catalysed by acyl-CoA dehydrogenase: fadE13, fadE23, MSHI_23620, fadE4, fadE2, MSHI_35970, fadE1.
6. 3-Methylcrotonyl-CoA <=> 3-Methylglutaconyl-CoA. ATP + 3-Methylcrotonyl-CoA + HCO3- <=> ADP + Orthophosphate + 3-Methylglutaconyl-CoA (R04138, EC 6.4.1.4). Catalysed by 3-methylcrotonyl-CoA carboxylase alpha subunit: accA1 (MSHI_22960); 3-methylcrotonyl-CoA carboxylase beta subunit: accD1 (MSHI_22970).
7. 3-Methylglutaconyl-CoA <=> (S)-3-Hydroxy-3-methylglutaryl-CoA. Reaction R02085. No gene is listed for this step.
8. (S)-3-Hydroxy-3-methylglutaryl-CoA <=> Acetoacetate. (S)-3-Hydroxy-3-methylglutaryl-CoA <=> Acetyl-CoA + Acetoacetate (R01360, EC 4.1.3.4). Catalysed by hydroxymethylglutaryl-CoA lyase: MSHI_23610.

Menaquinone biosynthesis, chorismate (+ polyprenyl-PP) => menaquinol (module M00116, partly present):
1. Chorismate <=> Isochorismate (R01717, EC 5.4.4.2). Catalysed by isochorismate synthase: menF (MSHI_24450).
2. Isochorismate <=> 2-Succinyl-5-enolpyruvyl-6-hydroxy-3-cyclohexene-1-carboxylate. Isochorismate + 2-Oxoglutarate <=> 2-Succinyl-5-enolpyruvyl-6-hydroxy-3-cyclohexene-1-carboxylate + CO2 (R08165, EC 2.2.1.9). Catalysed by 2-succinyl-5-enolpyruvyl-6-hydroxy-3-cyclohexene-1-carboxylate synthase: menD (MSHI_28820).
3. 2-Succinyl-5-enolpyruvyl-6-hydroxy-3-cyclohexene-1-carboxylate <=> (1R,6R)-6-Hydroxy-2-succinylcyclohexa-2,4-diene-1-carboxylate. Reaction R08166. No gene is listed for this step.
4. (1R,6R)-6-Hydroxy-2-succinylcyclohexa-2,4-diene-1-carboxylate <=> 2-Succinylbenzoate. 2-Succinylbenzoate + H2O <=> (1R,6R)-6-Hydroxy-2-succinylcyclohexa-2,4-diene-1-carboxylate (R04031, EC 4.2.1.113). Catalysed by o-succinylbenzoate synthase: menC (MSHI_28840).
5. 2-Succinylbenzoate <=> 2-Succinylbenzoyl-CoA. ATP + 2-Succinylbenzoate + CoA <=> AMP + Diphosphate + 2-Succinylbenzoyl-CoA (R04030, EC 6.2.1.26). Catalysed by o-succinylbenzoate---CoA ligase: menE (MSHI_28940).
6. 2-Succinylbenzoyl-CoA <=> 1,4-Dihydroxy-2-naphthoyl-CoA. 2-Succinylbenzoyl-CoA <=> 1,4-Dihydroxy-2-naphthoyl-CoA + H2O (R07263, EC 4.1.3.36). Catalysed by naphthoate synthase: menB (MSHI_28870).
7. 1,4-Dihydroxy-2-naphthoyl-CoA <=> 1,4-Dihydroxy-2-naphthoate. 1,4-Dihydroxy-2-naphthoyl-CoA + H2O <=> 1,4-Dihydroxy-2-naphthoate + CoA (R07262, EC 3.1.2.28). Catalysed by 1,4-dihydroxy-2-naphthoyl-CoA hydrolase: MSHI_13500.
8. 1,4-Dihydroxy-2-naphthoate + all-trans-Polyprenyl diphosphate <=> Demethylmenaquinol. all-trans-Polyprenyl diphosphate + 1,4-Dihydroxy-2-naphthoate <=> Demethylmenaquinol + Diphosphate + CO2 (R10757, EC 2.5.1.74). Catalysed by 1,4-dihydroxy-2-naphthoate polyprenyltransferase: menA (MSHI_29040), MSHI_29670.
9. Demethylmenaquinol <=> Menaquinol. Demethylmenaquinol + S-Adenosyl-L-methionine <=> Menaquinol + S-Adenosyl-L-homocysteine (R09736, EC 2.1.1.163). Catalysed by demethylmenaquinone methyltransferase / 2-methoxy-6-polyprenyl-1,4-benzoquinol methylase: menG (MSHI_28790).

C5 isoprenoid biosynthesis, non-mevalonate pathway (module M00096, partly present):
1. D-Glyceraldehyde 3-phosphate + Pyruvate <=> 1-Deoxy-D-xylulose 5-phosphate. Pyruvate + D-Glyceraldehyde 3-phosphate <=> 1-Deoxy-D-xylulose 5-phosphate + CO2 (R05636, EC 2.2.1.7). Catalysed by 1-deoxy-D-xylulose-5-phosphate synthase: dxs2 (MSHI_06110), dxs (MSHI_20380).
2. 1-Deoxy-D-xylulose 5-phosphate <=> 2-C-Methyl-D-erythritol 4-phosphate. 2-C-Methyl-D-erythritol 4-phosphate + NADP+ <=> 1-Deoxy-D-xylulose 5-phosphate + NADPH + H+ (R05688, EC 1.1.1.267). Catalysed by 1-deoxy-D-xylulose-5-phosphate reductoisomerase: dxr (MSHI_22260).
3. 2-C-Methyl-D-erythritol 4-phosphate <=> 4-(Cytidine 5'-diphospho)-2-C-methyl-D-erythritol. 2-C-Methyl-D-erythritol 4-phosphate + CTP <=> 4-(Cytidine 5'-diphospho)-2-C-methyl-D-erythritol + Diphosphate (R05633, EC 2.7.7.60). Catalysed by 2-C-methyl-D-erythritol 4-phosphate cytidylyltransferase: ispD (MSHI_38410).
4. 4-(Cytidine 5'-diphospho)-2-C-methyl-D-erythritol <=> 2-Phospho-4-(cytidine 5'-diphospho)-2-C-methyl-D-erythritol. 4-(Cytidine 5'-diphospho)-2-C-methyl-D-erythritol + ATP <=> 2-Phospho-4-(cytidine 5'-diphospho)-2-C-methyl-D-erythritol + ADP (R05634, EC 2.7.1.148). Catalysed by 4-diphosphocytidyl-2-C-methyl-D-erythritol kinase: ispE (MSHI_02100).
5. 2-Phospho-4-(cytidine 5'-diphospho)-2-C-methyl-D-erythritol <=> 2-C-Methyl-D-erythritol 2,4-cyclodiphosphate. 2-Phospho-4-(cytidine 5'-diphospho)-2-C-methyl-D-erythritol <=> 2-C-Methyl-D-erythritol 2,4-cyclodiphosphate + CMP (R05637, EC 4.6.1.12). Catalysed by 2-C-methyl-D-erythritol 2,4-cyclodiphosphate synthase: ispF (MSHI_38420).
6. 2-C-Methyl-D-erythritol 2,4-cyclodiphosphate <=> 1-Hydroxy-2-methyl-2-butenyl 4-diphosphate. 2-C-Methyl-D-erythritol 2,4-cyclodiphosphate + 2 Reduced ferredoxin <=> 1-Hydroxy-2-methyl-2-butenyl 4-diphosphate + H2O + 2 Oxidized ferredoxin (R08689, EC 1.17.7.1). Catalysed by (E)-4-hydroxy-3-methylbut-2-enyl-diphosphate synthase: ispG (MSHI_22240). Alternatively: 1-Hydroxy-2-methyl-2-butenyl 4-diphosphate + H2O + Oxidized flavodoxin <=> 2-C-Methyl-D-erythritol 2,4-cyclodiphosphate + Reduced flavodoxin (R10859, EC 1.17.7.3). Catalysed by (E)-4-hydroxy-3-methylbut-2-enyl-diphosphate synthase: ispG.
7. 1-Hydroxy-2-methyl-2-butenyl 4-diphosphate <=> Isopentenyl diphosphate. 1-Hydroxy-2-methyl-2-butenyl 4-diphosphate + 2 Reduced ferredoxin + 2 H+ <=> Isopentenyl diphosphate + 2 Oxidized ferredoxin + H2O (R05884, EC 1.17.7.4). Catalysed by 4-hydroxy-3-methylbut-2-en-1-yl diphosphate reductase: ispH1 (MSHI_03120), ispH2 (MSHI_06100).
8. Isopentenyl diphosphate <=> Dimethylallyl diphosphate. Reaction R01123. No gene is listed for this step.

Cobalamin biosynthesis, cobyrinate a,c-diamide => cobalamin (module M00122, partly present):
1. Cob(II)yrinate a,c diamide <=> Adenosyl cobyrinate a,c diamide. 2 ATP + 2 Cob(II)yrinate a,c diamide + [Reduced NADPH---hemoprotein reductase] <=> 2 Triphosphate + 2 Adenosyl cobyrinate a,c diamide + [Oxidized NADPH---hemoprotein reductase] (R12184, EC 2.5.1.17). Catalysed by cob(I)alamin adenosyltransferase: MSHI_05380.
2. Adenosyl cobyrinate a,c diamide <=> Adenosyl cobyrinate hexaamide. Reaction R05225. No gene is listed for this step.
3. Adenosyl cobyrinate hexaamide <=> Adenosyl cobinamide. Reaction R07302. No gene is listed for this step.
4. Adenosyl cobinamide <=> Adenosyl cobinamide phosphate. Adenosyl cobinamide + ATP <=> Adenosyl cobinamide phosphate + ADP (R05221, EC 2.7.1.156). Catalysed by adenosylcobinamide kinase / adenosylcobinamide-phosphate guanylyltransferase: cobU (MSHI_10650). Alternatively: Adenosyl cobinamide + GTP <=> Adenosyl cobinamide phosphate + GDP (R06558, EC 2.7.1.156). Catalysed by adenosylcobinamide kinase / adenosylcobinamide-phosphate guanylyltransferase: cobU.
5. Adenosyl cobinamide phosphate <=> Adenosine-GDP-cobinamide. Adenosyl cobinamide phosphate + GTP <=> Adenosine-GDP-cobinamide + Diphosphate (R05222, EC 2.7.7.62). Catalysed by adenosylcobinamide kinase / adenosylcobinamide-phosphate guanylyltransferase: cobU.
6. New starting compound: Dimethylbenzimidazole <=> N1-(5-Phospho-alpha-D-ribosyl)-5,6-dimethylbenzimidazole. Nicotinate D-ribonucleotide + Dimethylbenzimidazole <=> Nicotinate + N1-(5-Phospho-alpha-D-ribosyl)-5,6-dimethylbenzimidazole + H+ (R04148, EC 2.4.2.21). Catalysed by nicotinate-nucleotide--dimethylbenzimidazole phosphoribosyltransferase: cobT (MSHI_10640).
7. N1-(5-Phospho-alpha-D-ribosyl)-5,6-dimethylbenzimidazole <=> alpha-Ribazole. N1-(5-Phospho-alpha-D-ribosyl)-5,6-dimethylbenzimidazole + H2O <=> alpha-Ribazole + Orthophosphate (R04594, EC 3.1.3.73). Catalysed by ribonuclease H / adenosylcobalamin/alpha-ribazole phosphatase: MSHI_10360.
8. Adenosine-GDP-cobinamide + alpha-Ribazole <=> Cobamide coenzyme. Cobamide coenzyme + GMP <=> Adenosine-GDP-cobinamide + alpha-Ribazole (R05223, EC 2.7.8.26). Catalysed by adenosylcobinamide-GDP ribazoletransferase: cobS (MSHI_10630).

Shikimate pathway, phosphoenolpyruvate + erythrose-4P => chorismate (module M00022, partly present):
1. Phosphoenolpyruvate + D-Erythrose 4-phosphate <=> 2-Dehydro-3-deoxy-D-arabino-heptonate 7-phosphate. Phosphoenolpyruvate + D-Erythrose 4-phosphate + H2O <=> 2-Dehydro-3-deoxy-D-arabino-heptonate 7-phosphate + Orthophosphate (R01826, EC 2.5.1.54). Catalysed by 3-deoxy-7-phosphoheptulonate synthase: aroG (MSHI_10950).
2. 2-Dehydro-3-deoxy-D-arabino-heptonate 7-phosphate <=> 3-Dehydroquinate. 2-Dehydro-3-deoxy-D-arabino-heptonate 7-phosphate <=> 3-Dehydroquinate + Orthophosphate (R03083, EC 4.2.3.4). Catalysed by 3-dehydroquinate synthase: aroB (MSHI_18790).
3. 3-Dehydroquinate <=> 3-Dehydroshikimate. 3-Dehydroquinate <=> 3-Dehydroshikimate + H2O (R03084, EC 4.2.1.10). Catalysed by 3-dehydroquinate dehydratase II: aroQ (MSHI_18780).
4. 3-Dehydroshikimate <=> Shikimate. Reaction R02413. No gene is listed for this step.
5. Shikimate <=> Shikimate 3-phosphate. ATP + Shikimate <=> ADP + Shikimate 3-phosphate (R02412, EC 2.7.1.71). Catalysed by shikimate kinase: aroK (MSHI_18800).
6. Shikimate 3-phosphate <=> 5-O-(1-Carboxyvinyl)-3-phosphoshikimate. Phosphoenolpyruvate + Shikimate 3-phosphate <=> Orthophosphate + 5-O-(1-Carboxyvinyl)-3-phosphoshikimate (R03460, EC 2.5.1.19). Catalysed by 3-phosphoshikimate 1-carboxyvinyltransferase: aroA (MSHI_24580).
7. 5-O-(1-Carboxyvinyl)-3-phosphoshikimate <=> Chorismate. 5-O-(1-Carboxyvinyl)-3-phosphoshikimate <=> Chorismate + Orthophosphate (R01714, EC 4.2.3.5). Catalysed by chorismate synthase: aroC (MSHI_18810).

De novo pyrimidine biosynthesis, glutamine (+ PRPP) => UMP (module M00051, partly present):
1. L-Glutamine <=> Carbamoyl phosphate. 2 ATP + L-Glutamine + HCO3- + H2O <=> 2 ADP + Orthophosphate + L-Glutamate + Carbamoyl phosphate (R00575, EC 6.3.5.5). Catalysed by carbamoyl-phosphate synthase large subunit: carB (MSHI_18490); carbamoyl-phosphate synthase small subunit: carA (MSHI_18500).
2. Carbamoyl phosphate <=> N-Carbamoyl-L-aspartate. Carbamoyl phosphate + L-Aspartate <=> Orthophosphate + N-Carbamoyl-L-aspartate (R01397, EC 2.1.3.2). Catalysed by aspartate carbamoyltransferase catalytic subunit: pyrB (MSHI_18530).
3. N-Carbamoyl-L-aspartate <=> (S)-Dihydroorotate. (S)-Dihydroorotate + H2O <=> N-Carbamoyl-L-aspartate (R01993, EC 3.5.2.3). Catalysed by dihydroorotase: pyrC (MSHI_18520).
4. (S)-Dihydroorotate <=> Orotate. (S)-Dihydroorotate + Quinone <=> Orotate + Hydroquinone (R01868, EC 1.3.5.2). Catalysed by dihydroorotate dehydrogenase: pyrD (MSHI_11280).
5. Orotate + 5-Phospho-alpha-D-ribose 1-diphosphate <=> Orotidine 5'-phosphate. Orotidine 5'-phosphate + Diphosphate <=> Orotate + 5-Phospho-alpha-D-ribose 1-diphosphate (R01870, EC 2.4.2.10). Catalysed by orotate phosphoribosyltransferase: pyrE (MSHI_31180).
6. Orotidine 5'-phosphate <=> UMP. Orotidine 5'-phosphate <=> UMP + CO2 (R00965, EC 4.1.1.23). Catalysed by orotidine-5'-phosphate decarboxylase: pyrF (MSHI_18480).

F420 biosynthesis, archaea (module M00378, partly present):
1. 5-Amino-6-(1-D-ribitylamino)uracil <=> 5-Amino-5-(4-hydroxybenzyl)-6-(D-ribitylimino)-5,6-dihydrouracil. 5-Amino-6-(1-D-ribitylamino)uracil + L-Tyrosine + S-Adenosyl-L-methionine <=> 5-Amino-5-(4-hydroxybenzyl)-6-(D-ribitylimino)-5,6-dihydrouracil + Iminoglycine + L-Methionine + 5'-Deoxyadenosine (R12161, EC 2.5.1.147). Catalysed by FO synthase: fbiC (MSHI_03820).
2. 5-Amino-5-(4-hydroxybenzyl)-6-(D-ribitylimino)-5,6-dihydrouracil <=> 7,8-Didemethyl-8-hydroxy-5-deazariboflavin. 5-Amino-5-(4-hydroxybenzyl)-6-(D-ribitylimino)-5,6-dihydrouracil + S-Adenosyl-L-methionine <=> 7,8-Didemethyl-8-hydroxy-5-deazariboflavin + Ammonia + L-Methionine + 5'-Deoxyadenosine (R12162, EC 4.3.1.32). Catalysed by FO synthase: fbiC.
3. New starting compound: (2S)-2-Phospholactate <=> (2S)-Lactyl-2-diphospho-5'-guanosine. (2S)-2-Phospholactate + GTP <=> (2S)-Lactyl-2-diphospho-5'-guanosine + Diphosphate (R09397, EC 2.7.7.68). Catalysed by 2-phospho-L-lactate/phosphoenolpyruvate guanylyltransferase: cofC (MSHI_06950).
4. (2S)-Lactyl-2-diphospho-5'-guanosine + 7,8-Didemethyl-8-hydroxy-5-deazariboflavin <=> Coenzyme F420-0. 7,8-Didemethyl-8-hydroxy-5-deazariboflavin + (2S)-Lactyl-2-diphospho-5'-guanosine <=> Coenzyme F420-0 + GMP (R09398, EC 2.7.8.28). Catalysed by LPPG:FO 2-phospho-L-lactate transferase: cofD (MSHI_24900).
5. Coenzyme F420-0 <=> Coenzyme F420-1. Coenzyme F420-0 + GTP + L-Glutamate <=> Coenzyme F420-1 + GDP + Orthophosphate (R09399, EC 6.3.2.31). Catalysed by dehydro coenzyme F420 reductase / coenzyme F420-0:L-glutamate ligase / coenzyme F420-1:gamma-L-glutamate ligase: fbiB (MSHI_24910).
6. Coenzyme F420-1 <=> Coenzyme F420. Coenzyme F420-1 + GTP + L-Glutamate <=> Coenzyme F420 + GDP + Orthophosphate (R09400, EC 6.3.2.34). Catalysed by dehydro coenzyme F420 reductase / coenzyme F420-0:L-glutamate ligase / coenzyme F420-1:gamma-L-glutamate ligase: fbiB.

Thiamine biosynthesis, prokaryotes, AIR (+ DXP/glycine) => TMP/TPP (module M00895, partly present):
1. Sulfur-carrier protein <=> Adenylyl-[sulfur-carrier protein]. Reaction R07459. No gene is listed for this step.
2. Adenylyl-[sulfur-carrier protein] <=> Thiocarboxy-[sulfur-carrier protein]. Reaction R07461. No gene is listed for this step.
3. New starting compound: Glycine <=> Iminoglycine. Glycine + Oxygen <=> Iminoglycine + Hydrogen peroxide (R07463, EC 1.4.3.19). Catalysed by glycine oxidase: thiO (MSHI_30410).
4. 1-Deoxy-D-xylulose 5-phosphate + Iminoglycine + Thiocarboxy-[sulfur-carrier protein] <=> 2-[(2R,5Z)-2-Carboxy-4-methylthiazol-5(2H)-ylidene]ethyl phosphate. 1-Deoxy-D-xylulose 5-phosphate + Iminoglycine + Thiocarboxy-[sulfur-carrier protein] <=> 2-[(2R,5Z)-2-Carboxy-4-methylthiazol-5(2H)-ylidene]ethyl phosphate + Sulfur-carrier protein + 2 H2O (R10247, EC 2.8.1.10). Catalysed by thiazole synthase: thiG (MSHI_30390).
5. 2-[(2R,5Z)-2-Carboxy-4-methylthiazol-5(2H)-ylidene]ethyl phosphate <=> 2-(2-Carboxy-4-methylthiazol-5-yl)ethyl phosphate. Reaction R09977. No gene is listed for this step.
6. New starting compound: Aminoimidazole ribotide <=> 4-Amino-2-methyl-5-(phosphooxymethyl)pyrimidine. Aminoimidazole ribotide + S-Adenosyl-L-methionine <=> 4-Amino-2-methyl-5-(phosphooxymethyl)pyrimidine + 5'-Deoxyadenosine + L-Methionine + Formate + CO (R03472, EC 4.1.99.17). Catalysed by phosphomethylpyrimidine synthase: thiC_1 (MSHI_25760), thiC_2 (MSHI_30230).
7. 4-Amino-2-methyl-5-(phosphooxymethyl)pyrimidine <=> 4-Amino-5-hydroxymethyl-2-methylpyrimidine diphosphate. ATP + 4-Amino-2-methyl-5-(phosphooxymethyl)pyrimidine <=> ADP + 4-Amino-5-hydroxymethyl-2-methylpyrimidine diphosphate (R04509, EC 2.7.4.7). Catalysed by hydroxymethylpyrimidine/phosphomethylpyrimidine kinase: thiD_1 (MSHI_25770), thiD_2 (MSHI_30240).
8. 4-Amino-5-hydroxymethyl-2-methylpyrimidine diphosphate + 2-(2-Carboxy-4-methylthiazol-5-yl)ethyl phosphate <=> Thiamin monophosphate. 4-Amino-5-hydroxymethyl-2-methylpyrimidine diphosphate + 2-(2-Carboxy-4-methylthiazol-5-yl)ethyl phosphate <=> Thiamin monophosphate + Diphosphate + CO2 (R10712, EC 2.5.1.3). Catalysed by thiamine-phosphate pyrophosphorylase: thiE (MSHI_30420).
9. Thiamin monophosphate <=> Thiamin diphosphate. ATP + Thiamin monophosphate <=> ADP + Thiamin diphosphate (R00617, EC 2.7.4.16). Catalysed by thiamine-monophosphate kinase: thiL (MSHI_06990).

Tryptophan biosynthesis, chorismate => tryptophan (module M00023, partly present):
1. Chorismate <=> Anthranilate. Chorismate + Ammonia <=> Anthranilate + Pyruvate + H2O (R00985, EC 4.1.3.27). Catalysed by anthranilate synthase component I: trpE (MSHI_15980). Alternatively: Chorismate + L-Glutamine <=> Anthranilate + Pyruvate + L-Glutamate (R00986, EC 4.1.3.27). Catalysed by anthranilate synthase component I: trpE.
2. Anthranilate <=> N-(5-Phospho-D-ribosyl)anthranilate. Reaction R01073. No gene is listed for this step.
3. N-(5-Phospho-D-ribosyl)anthranilate <=> 1-(2-Carboxyphenylamino)-1-deoxy-D-ribulose 5-phosphate (R03509, EC 5.3.1.24). Catalysed by phosphoribosyl isomerase A: priA_1.
4. 1-(2-Carboxyphenylamino)-1-deoxy-D-ribulose 5-phosphate <=> Indoleglycerol phosphate. 1-(2-Carboxyphenylamino)-1-deoxy-D-ribulose 5-phosphate <=> Indoleglycerol phosphate + CO2 + H2O (R03508, EC 4.1.1.48). Catalysed by indole-3-glycerol phosphate synthase: trpC (MSHI_15960).
5. Indoleglycerol phosphate <=> L-Tryptophan. L-Serine + Indoleglycerol phosphate <=> L-Tryptophan + D-Glyceraldehyde 3-phosphate + H2O (R02722, EC 4.2.1.20). Catalysed by tryptophan synthase alpha chain: trpA (MSHI_15940); tryptophan synthase beta chain: trpB (MSHI_15950).

Trans-cinnamate degradation, trans-cinnamate => acetyl-CoA (module M00545, partly present):
1. trans-Cinnamate <=> cis-3-(3-Carboxyethenyl)-3,5-cyclohexadiene-1,2-diol. trans-Cinnamate + Oxygen + NADH + H+ <=> cis-3-(3-Carboxyethenyl)-3,5-cyclohexadiene-1,2-diol + NAD+ (R06783, EC 1.14.12.19). Catalysed by 3-phenylpropionate/trans-cinnamate dioxygenase ferredoxin reductase component: MSHI_13340.
2. cis-3-(3-Carboxyethenyl)-3,5-cyclohexadiene-1,2-diol <=> trans-2,3-Dihydroxycinnamate. Reaction R06785. No gene is listed for this step.
3. From the substrate of step 1: trans-Cinnamate <=> trans-3-Hydroxycinnamate. Reaction R06781. No gene is listed for this step.
